# Peptidoglycan biosynthesis - Chlamydia pneumoniae J138
KEGG pathway cpj00550
Organism: Chlamydia pneumoniae J138 (Prokaryotes > Bacteria > Chlamydiota > Chlamydia)
The steps and any description are KEGG's general ones. This genome's genes are matched to them by orthology.
Class: Metabolism > Glycan biosynthesis and metabolism

Reactions:
- UDP-N-acetyl-alpha-D-glucosamine => UDP-N-acetyl-3-(1-carboxyvinyl)-D-glucosamine. Phosphoenolpyruvate + UDP-N-acetyl-alpha-D-glucosamine <=> UDP-N-acetyl-3-(1-carboxyvinyl)-D-glucosamine + Orthophosphate (R00660, EC 2.5.1.7). Catalysed by UDP-N-acetylglucosamine 1-carboxyvinyltransferase: murA.
- UDP-N-acetyl-3-(1-carboxyvinyl)-D-glucosamine => UDP-N-acetylmuramate. UDP-N-acetylmuramate + NAD+ <=> UDP-N-acetyl-3-(1-carboxyvinyl)-D-glucosamine + NADH + H+ (R03191, EC 1.3.1.98). Catalysed by UDP-N-acetylmuramate dehydrogenase: murB.
- UDP-N-acetylmuramate => UDP-N-acetylmuramoyl-L-alanine. ATP + UDP-N-acetylmuramate + L-Alanine <=> ADP + Orthophosphate + UDP-N-acetylmuramoyl-L-alanine (R03193, EC 6.3.2.8). Catalysed by UDP-N-acetylmuramate--alanine ligase: murC_ddlA.
- UDP-N-acetylmuramoyl-L-alanine => UDP-N-acetylmuramoyl-L-alanyl-D-glutamate. ATP + UDP-N-acetylmuramoyl-L-alanine + D-Glutamate <=> ADP + Orthophosphate + UDP-N-acetylmuramoyl-L-alanyl-D-glutamate (R02783, EC 6.3.2.9). Catalysed by UDP-N-acetylmuramoylalanine--D-glutamate ligase: murD.
- UDP-N-acetylmuramoyl-L-alanyl-gamma-D-glutamyl-L-lysine + D-Alanyl-D-alanine => UDPMurNAc(oyl-L-Ala-D-gamma-Glu-L-Lys-D-Ala-D-Ala). ATP + UDP-N-acetylmuramoyl-L-alanyl-gamma-D-glutamyl-L-lysine + D-Alanyl-D-alanine <=> ADP + Orthophosphate + UDPMurNAc(oyl-L-Ala-D-gamma-Glu-L-Lys-D-Ala-D-Ala) (R04573, EC 6.3.2.10). Catalysed by UDP-N-acetylmuramoyl-tripeptide--D-alanyl-D-alanine ligase: murF.
- UDPMurNAc(oyl-L-Ala-D-gamma-Glu-L-Lys-D-Ala-D-Ala) + di-trans,poly-cis-Undecaprenyl phosphate => MurAc(oyl-L-Ala-D-gamma-Glu-L-Lys-D-Ala-D-Ala)-diphospho-undecaprenol. UDPMurNAc(oyl-L-Ala-D-gamma-Glu-L-Lys-D-Ala-D-Ala) + di-trans,poly-cis-Undecaprenyl phosphate <=> UMP + MurAc(oyl-L-Ala-D-gamma-Glu-L-Lys-D-Ala-D-Ala)-diphospho-undecaprenol (R05629, EC 2.7.8.13). Catalysed by phospho-N-acetylmuramoyl-pentapeptide-transferase: mraY.
- MurAc(oyl-L-Ala-D-gamma-Glu-L-Lys-D-Ala-D-Ala)-diphospho-undecaprenol => Undecaprenyl-diphospho-N-acetylmuramoyl-(N-acetylglucosamine)-L-alanyl-gamma-D-glutamyl-L-lysyl-D-alanyl-D-alanine. MurAc(oyl-L-Ala-D-gamma-Glu-L-Lys-D-Ala-D-Ala)-diphospho-undecaprenol + UDP-N-acetyl-alpha-D-glucosamine <=> Undecaprenyl-diphospho-N-acetylmuramoyl-(N-acetylglucosamine)-L-alanyl-gamma-D-glutamyl-L-lysyl-D-alanyl-D-alanine + UDP (R05662, EC 2.4.1.227). Catalysed by UDP-N-acetylglucosamine--N-acetylmuramyl-(pentapeptide) pyrophosphoryl-undecaprenol N-acetylglucosamine transferase: murG.
- UDP-N-acetylmuramoyl-L-alanyl-D-glutamate => UDP-N-acetylmuramoyl-L-alanyl-gamma-D-glutamyl-meso-2,6-diaminopimelate. ATP + UDP-N-acetylmuramoyl-L-alanyl-D-glutamate + meso-2,6-Diaminoheptanedioate <=> ADP + Orthophosphate + UDP-N-acetylmuramoyl-L-alanyl-gamma-D-glutamyl-meso-2,6-diaminopimelate (R02788, EC 6.3.2.13). Catalysed by UDP-N-acetylmuramoyl-L-alanyl-D-glutamate--2,6-diaminopimelate ligase: murE.
- UDP-N-acetylmuramoyl-L-alanyl-gamma-D-glutamyl-meso-2,6-diaminopimelate + D-Alanyl-D-alanine => UDP-N-acetylmuramoyl-L-alanyl-D-glutamyl-6-carboxy-L-lysyl-D-alanyl-D-alanine. ATP + UDP-N-acetylmuramoyl-L-alanyl-gamma-D-glutamyl-meso-2,6-diaminopimelate + D-Alanyl-D-alanine <=> ADP + Orthophosphate + UDP-N-acetylmuramoyl-L-alanyl-D-glutamyl-6-carboxy-L-lysyl-D-alanyl-D-alanine (R04617, EC 6.3.2.10). Catalysed by UDP-N-acetylmuramoyl-tripeptide--D-alanyl-D-alanine ligase: murF.
- UDP-N-acetylmuramoyl-L-alanyl-D-glutamyl-6-carboxy-L-lysyl-D-alanyl-D-alanine + di-trans,poly-cis-Undecaprenyl phosphate => Undecaprenyl-diphospho-N-acetylmuramoyl-L-alanyl-D-glutamyl-meso-2,6-diaminopimeloyl-D-alanyl-D-alanine. UDP-N-acetylmuramoyl-L-alanyl-D-glutamyl-6-carboxy-L-lysyl-D-alanyl-D-alanine + di-trans,poly-cis-Undecaprenyl phosphate <=> UMP + Undecaprenyl-diphospho-N-acetylmuramoyl-L-alanyl-D-glutamyl-meso-2,6-diaminopimeloyl-D-alanyl-D-alanine (R05630, EC 2.7.8.13). Catalysed by phospho-N-acetylmuramoyl-pentapeptide-transferase: mraY.
- Undecaprenyl-diphospho-N-acetylmuramoyl-L-alanyl-D-glutamyl-meso-2,6-diaminopimeloyl-D-alanyl-D-alanine => Undecaprenyl-diphospho-N-acetylmuramoyl-(N-acetylglucosamine)-L-alanyl-D-glutamyl-meso-2,6-diaminopimeloyl-D-alanyl-D-alanine. Undecaprenyl-diphospho-N-acetylmuramoyl-L-alanyl-D-glutamyl-meso-2,6-diaminopimeloyl-D-alanyl-D-alanine + UDP-N-acetyl-alpha-D-glucosamine <=> Undecaprenyl-diphospho-N-acetylmuramoyl-(N-acetylglucosamine)-L-alanyl-D-glutamyl-meso-2,6-diaminopimeloyl-D-alanyl-D-alanine + UDP (R05032, EC 2.4.1.227). Catalysed by UDP-N-acetylglucosamine--N-acetylmuramyl-(pentapeptide) pyrophosphoryl-undecaprenol N-acetylglucosamine transferase: murG.
- UDP-N-acetyl-3-(1-carboxyvinyl)-D-glucosamine => UDP-N-acetylmuramate. UDP-N-acetylmuramate + NADP+ <=> UDP-N-acetyl-3-(1-carboxyvinyl)-D-glucosamine + NADPH + H+ (R03192, EC 1.3.1.98). Catalysed by UDP-N-acetylmuramate dehydrogenase: murB.
- D-Alanine <=> D-Alanyl-D-alanine. ATP + 2 D-Alanine <=> ADP + Orthophosphate + D-Alanyl-D-alanine (R01150, EC 6.3.2.4). Catalysed by D-alanine-D-alanine ligase: murC_ddlA.
- trans,trans-Farnesyl diphosphate => di-trans,poly-cis-Undecaprenyl diphosphate. trans,trans-Farnesyl diphosphate + 8 Isopentenyl diphosphate <=> di-trans,poly-cis-Undecaprenyl diphosphate + 8 Diphosphate (R06447, EC 2.5.1.31). Catalysed by undecaprenyl diphosphate synthase: yaeS.

Other genes on the map:
- pbp3: transglycolase/transpeptidase [K03587; EC 3.4.16.4]
- dacF: D-Ala-D-Ala carboxypeptidase [K07258; EC 3.4.16.4]
